Pathway: Biosynthesis of nucleotide sugars - Cutibacterium acnes 266
KEGG pathway paw01250
Organism: Cutibacterium acnes 266 (Prokaryotes > Bacteria > Actinomycetota > Cutibacterium)
Projected from a reference pathway through KEGG orthologs, so not all of it need apply to this organism.
Class: Pathway map

UDP-MurNAc biosynthesis, Fru-6P => UDP-MurNAc (module M00995, complete in this genome)
1) D-Fructose 6-phosphate => D-Glucosamine 6-phosphate. L-Glutamine + D-Fructose 6-phosphate <=> L-Glutamate + D-Glucosamine 6-phosphate (R00768, EC 2.6.1.16). Catalysed by glutamine---fructose-6-phosphate transaminase (isomerizing): glmS (PAZ_c18710).
2) D-Glucosamine 6-phosphate => alpha-D-Glucosamine 1-phosphate. alpha-D-Glucosamine 1-phosphate <=> D-Glucosamine 6-phosphate (R02060, EC 5.4.2.10). Catalysed by phosphoglucosamine mutase: glmM1 (PAZ_c18770).
3) alpha-D-Glucosamine 1-phosphate => N-Acetyl-alpha-D-glucosamine 1-phosphate. Acetyl-CoA + alpha-D-Glucosamine 1-phosphate <=> CoA + N-Acetyl-alpha-D-glucosamine 1-phosphate (R05332, EC 2.3.1.157). Catalysed by bifunctional UDP-N-acetylglucosamine pyrophosphorylase / glucosamine-1-phosphate N-acetyltransferase: glmU (PAZ_c05590).
4) N-Acetyl-alpha-D-glucosamine 1-phosphate => UDP-N-acetyl-alpha-D-glucosamine. UTP + N-Acetyl-alpha-D-glucosamine 1-phosphate <=> Diphosphate + UDP-N-acetyl-alpha-D-glucosamine (R00416, EC 2.7.7.23). Catalysed by UDP-N-acetylglucosamine/UDP-N-acetylgalactosamine diphosphorylase: PAZ_c09590; bifunctional UDP-N-acetylglucosamine pyrophosphorylase / glucosamine-1-phosphate N-acetyltransferase: glmU.
5) UDP-N-acetyl-alpha-D-glucosamine => UDP-N-acetyl-3-(1-carboxyvinyl)-D-glucosamine. Phosphoenolpyruvate + UDP-N-acetyl-alpha-D-glucosamine <=> UDP-N-acetyl-3-(1-carboxyvinyl)-D-glucosamine + Orthophosphate (R00660, EC 2.5.1.7). Catalysed by UDP-N-acetylglucosamine 1-carboxyvinyltransferase: murA (PAZ_c12760).
6) UDP-N-acetyl-3-(1-carboxyvinyl)-D-glucosamine => UDP-N-acetylmuramate. UDP-N-acetylmuramate + NAD+ <=> UDP-N-acetyl-3-(1-carboxyvinyl)-D-glucosamine + NADH + H+ (R03191, EC 1.3.1.98). Catalysed by UDP-N-acetylmuramate dehydrogenase: murB (PAZ_c19680). Alternatively: UDP-N-acetylmuramate + NADP+ <=> UDP-N-acetyl-3-(1-carboxyvinyl)-D-glucosamine + NADPH + H+ (R03192, EC 1.3.1.98). Catalysed by UDP-N-acetylmuramate dehydrogenase: murB.

UDP-Glc biosynthesis, Glc => UDP-Glc (module M00549, complete in this genome)
1) alpha-D-Glucose => alpha-D-Glucose 6-phosphate. ATP + alpha-D-Glucose <=> ADP + alpha-D-Glucose 6-phosphate (R01786, EC 2.7.1.2). Catalysed by glucokinase: glkA (PAZ_c07720). Alternatively: Polyphosphate + alpha-D-Glucose <=> Polyphosphate + alpha-D-Glucose 6-phosphate (R02189, EC 2.7.1.63). Catalysed by polyphosphate glucokinase: ppgK (PAZ_c22010).
2) alpha-D-Glucose 6-phosphate => D-Glucose 1-phosphate. D-Glucose 1-phosphate <=> alpha-D-Glucose 6-phosphate (R00959, EC 5.4.2.2). Catalysed by phosphoglucomutase: pgm (PAZ_c11540).
3) D-Glucose 1-phosphate => UDP-glucose. UTP + D-Glucose 1-phosphate <=> Diphosphate + UDP-glucose (R00289, EC 2.7.7.9). Catalysed by UTP--glucose-1-phosphate uridylyltransferase: PAZ_c05120.

GDP-Man biosynthesis, Fru-6P => GDP-Man (module M01000, complete in this genome)
1) D-Fructose 6-phosphate <=> D-Mannose 6-phosphate. D-Mannose 6-phosphate <=> D-Fructose 6-phosphate (R00772, EC 5.3.1.8). Catalysed by mannose-6-phosphate isomerase: manA1 (PAZ_c00090), manA2 (PAZ_c04670).
2) D-Mannose 6-phosphate <=> D-Mannose 1-phosphate (R01818, EC 5.4.2.8). Catalysed by phosphomannomutase: PAZ_c17950.
3) D-Mannose 1-phosphate => GDP-mannose. GTP + D-Mannose 1-phosphate <=> Diphosphate + GDP-mannose (R00885, EC 2.7.7.13). Catalysed by mannose-1-phosphate guanylyltransferase: manC (PAZ_c17670).

Further reactions
D-Glucose 1-phosphate => dTDP-glucose. dTTP + D-Glucose 1-phosphate <=> Diphosphate + dTDP-glucose (R02328, EC 2.7.7.24). Catalysed by glucose-1-phosphate thymidylyltransferase: rmlA (PAZ_c23860).
UDP-2-acetamido-3-amino-2,3-dideoxy-alpha-D-glucuronate => UDP-2,3-diacetamido-2,3-dideoxy-alpha-D-glucuronate. Acetyl-CoA + UDP-2-acetamido-3-amino-2,3-dideoxy-alpha-D-glucuronate <=> CoA + UDP-2,3-diacetamido-2,3-dideoxy-alpha-D-glucuronate (R10100, EC 2.3.1.201). Catalysed by UDP-2-acetamido-3-amino-2,3-dideoxy-glucuronate N-acetyltransferase: PAZ_c01460.
N-Acetyl-alpha-D-galactosamine 1-phosphate => UDP-N-acetyl-D-galactosamine. UTP + N-Acetyl-alpha-D-galactosamine 1-phosphate <=> Diphosphate + UDP-N-acetyl-D-galactosamine (R10183, EC 2.7.7.83). Catalysed by UDP-N-acetylglucosamine/UDP-N-acetylgalactosamine diphosphorylase: PAZ_c09590.
UDP-glucose => UDP-glucuronate. UDP-glucose + H2O + 2 NAD+ <=> UDP-glucuronate + 2 NADH + 2 H+ (R00286, EC 1.1.1.22). Catalysed by UDPglucose 6-dehydrogenase: ugd (PAZ_c06280).
alpha-D-Galactose => alpha-D-Galactose 1-phosphate. ATP + alpha-D-Galactose <=> ADP + alpha-D-Galactose 1-phosphate (R01092, EC 2.7.1.6). Catalysed by galactokinase: galK1 (PAZ_c22790), galK2 (PAZ_c23850).
UDP-N-acetyl-alpha-D-glucosamine <=> UDP-N-acetyl-D-mannosamine (R00420, EC 5.1.3.14). Catalysed by UDP-N-acetylglucosamine 2-epimerase (non-hydrolysing): PAZ_c01600.
UDP-glucose <=> UDP-alpha-D-galactose (R00291, EC 5.1.3.2). Catalysed by UDP-glucose 4-epimerase: exoB (PAZ_c00710).
D-Glucose 1-phosphate => ADP-glucose. ATP + D-Glucose 1-phosphate <=> Diphosphate + ADP-glucose (R00948, EC 2.7.7.27). Catalysed by glucose-1-phosphate adenylyltransferase: glgC (PAZ_c06780).
alpha-D-Glucose 6-phosphate <=> D-Fructose 6-phosphate (R13199, EC 5.3.1.9). Catalysed by glucose-6-phosphate isomerase: pgi (PAZ_c22110).

Modules complete in this genome
UDP-Glc biosynthesis, Glc => UDP-Glc (M00549)
UDP-GlcNAc biosynthesis, prokaryotes, Fru-6P => UDP-GlcNAc (M00909)
UDP-MurNAc biosynthesis, Fru-6P => UDP-MurNAc (M00995)
GDP-Man biosynthesis, Fru-6P => GDP-Man (M01000)
